One subsystem of Helicobacter_pylori_J99_SEED_model (yw595/SEED), a genome-scale metabolic model of Helicobacter pylori J99: 4 reactions and 4 genes.

1. 6-Carboxyhexanoyl-CoA:L-alanine C-carboxyhexanoyltransferase, EC 2.3.1.47
   L-Alanine + H+ + Pimeloyl-CoA → CoA + CO2 + 8-Amino-7-oxononanoate  (cytosol)
   Genes: peg.541

2. S-Adenosyl-L-methionine:8-amino-7-oxononanoate aminotransferase, EC 2.6.1.62
   S-Adenosyl-L-methionine + 8-Amino-7-oxononanoate ⇌ 7-8-Diaminononanoate + S-Adenosyl-4-methylthio-2-oxobutanoate  (cytosol)
   Genes: peg.906

3. 7,8-Diaminononanoate:carbon-dioxide cyclo-ligase, EC 6.3.3.3
   ATP + CO2 + 7-8-Diaminononanoate → ADP + Phosphate + 3 H+ + Dethiobiotin  (cytosol)
   Genes: peg.25

4. Biotin:CoA ligase (AMP-forming), EC 6.2.1.11
   PPi + Biotinyl-5-AMP → ATP + H+ + BIOT  (cytosol)
   Genes: peg.1063

Subsystem: Biotin biosynthesis